One subsystem of NtL1_transposed_filled_constrained (YahyaFarooqi/AntiGEM), a genome-scale metabolic model of Bacillus subtilis subsp. subtilis str. 168: 29 reactions and 19 genes.
The model file names no subsystems; reactions are grouped by the subsystem or pathway that their identifiers have in BiGG, VMH, KEGG or MetaCyc, so a group may be only a fragment of its pathway.

reaction | equation | compartment | EC | gene rule | PMID
Adenylate kinase | AMP + ATP → 2 ADP | cytosol | 2.7.4.3 | adk [BSU01370] | -
Deoxyadenylate kinase | ATP + DAMP → ADP + DADP | cytosol | 2.7.4.11, 2.7.4.13, 2.7.4.3 | adk [BSU01370] | - Closed in the default model.
Nucleoside-diphosphate kinase (ATP:dADP) | ATP + DADP → ADP + DATP | cytosol | 2.7.4.6 | ndk [BSU22730] | -
ATP:cytidine 5'-phosphotransferase | ATP + Cytidine → ADP + CMP + H+ | cytosol | 2.7.1.48, 2.7.1.213 | udk [BSU27330] | -
Cytidylate kinase (CMP) | ATP + CMP → ADP + CDP | cytosol | 2.7.4.25, 2.7.4.14 | cmk [BSU22890] | -
Nucleoside-diphosphate kinase (ATP:CDP) | ATP + CDP → ADP + CTP | cytosol | 2.7.4.6 | ndk [BSU22730] | -
Ribonucleoside-diphosphate reductase (CDP) | CDP + Reduced thioredoxin → DCDP + H2O + Oxidized thioredoxin | cytosol | 1.17.4.1 | nrdE [BSU17380] and nrdF [BSU17390] and nrdI [BSU17370] | -
Nucleoside-diphosphate kinase (ATP:dCDP) | ATP + DCDP → ADP + DCTP | cytosol | 2.7.4.6 | ndk [BSU22730] | -
Deoxyguanylate kinase (dGMP:ATP) | ATP + DGMP → ADP + DGDP | cytosol | 2.7.4.13, 2.7.4.12, 2.7.4.8 | gmk [BSU15680] | -
Nucleoside-diphosphate kinase (ATP:dGDP) | ATP + DGDP → ADP + DGTP | cytosol | 2.7.4.6 | ndk [BSU22730] | -
Guanylate kinase (GMP:ATP) | ATP + GMP → ADP + GDP | cytosol | 2.7.4.8 | gmk [BSU15680] | -
Deoxyuridine kinase (ATP:Deoxyuridine) | ATP + Deoxyuridine → ADP + DUMP + H+ | cytosol | 2.7.1.145, 2.7.1.21 | tdk [BSU37060] | -
Thymidylate synthase | DUMP + 5,10-Methylenetetrahydrofolate → 7,8-Dihydrofolate + DTMP | cytosol | 2.1.1.45 | thyA [BSU17680] or thyB [BSU21820] | -
DTMP kinase | ATP + DTMP → ADP + DTDP | cytosol | 2.7.4.13, 2.7.4.12, 2.7.4.9 | tmk [BSU00280] | -
Nucleoside-diphosphate kinase (ATP:dTDP) | ATP + DTDP → ADP + DTTP | cytosol | 2.7.4.6 | ndk [BSU22730] | -
5'-nucleotidase (dTMP) | DTMP + H2O → Phosphate + Thymidine | cytosol | 3.1.3.35, 3.1.3.89, 3.1.3.5 | yfkN [BSU07840] | -
Thymidine phosphorylase | Phosphate + Thymidine → 2-Deoxy-D-ribose 1-phosphate + Thymine | cytosol | 2.4.2.4, 2.4.2.2 | pdp [BSU39400] | -
Purine-nucleoside phosphorylase (Deoxyguanosine) | 2-Deoxy-D-ribose 1-phosphate + Guanine → Deoxyguanosine + Phosphate | cytosol | 2.4.2.1, 2.4.2.4 | deoD [BSU19630] or pupG [BSU23490] | -
Guanine phosphoribosyltransferase | GMP + Diphosphate → Guanine + 5-Phospho-alpha-D-ribose 1-diphosphate | cytosol | 2.4.2.8, 2.4.2.7, 2.4.2.22 | hprT [BSU00680] | -
Deoxyuridine phosphorylase | Deoxyuridine + Phosphate → 2-Deoxy-D-ribose 1-phosphate + Uracil | cytosol | 2.4.2.3, 2.4.2.1, 2.4.2.4, 2.4.2.2 | pdp [BSU39400] | - Closed in the default model.
Nucleoside-diphosphate kinase (ATP:GDP) | ATP + GDP → ADP + GTP | cytosol | 2.7.4.6 | ndk [BSU22730] | -
Nucleoside-diphosphate kinase (ATP:UDP) | ATP + UDP → ADP + UTP | cytosol | 2.7.4.6 | ndk [BSU22730] | -
Pyrimidine-nucleoside phosphorylase (uracil) | Phosphate + Uridine → Alpha-D-Ribose 1-phosphate + Uracil | cytosol | 2.4.2.3, 2.4.2.2 | pdp [BSU39400] | - Closed in the default model.
Nicotinate-nucleotide adenylyltransferase | ATP + H+ + Nicotinate D-ribonucleotide → Deamino-NAD+ + Diphosphate | cytosol | 2.7.7.18, 2.7.7.1 | nadD [BSU25640] | -
Ribonucleoside-diphosphate reductase (UDP) | Reduced thioredoxin + UDP → DUDP + H2O + Oxidized thioredoxin | cytosol | 1.17.4.1 | nrdE [BSU17380] and nrdF [BSU17390] and nrdI [BSU17370] | -
UMP kinase | ATP + UMP → ADP + UDP | cytosol | 2.7.4.4, 2.7.4.22, 2.7.4.14 | cmk [BSU22890] or pyrH [BSU16510] | -
Purine-nucleoside phosphorylase (Adenosine) | Adenosine + Phosphate → Adenine + Alpha-D-Ribose 1-phosphate | cytosol | 2.4.2.1 | pupG [BSU23490] or deoD [BSU19630] | - Closed in the default model.
Purine-nucleoside phosphorylase (Deoxyadenosine) | Deoxyadenosine + Phosphate → 2-Deoxy-D-ribose 1-phosphate + Adenine | cytosol | 2.4.2.1 | deoD [BSU19630] or pupG [BSU23490] | - Closed in the default model.
Ribonucleoside-diphosphate reductase (ADP) | ADP + Reduced thioredoxin → DADP + H2O + Oxidized thioredoxin | cytosol | 1.17.4.1 | nrdE [BSU17380] and nrdF [BSU17390] and nrdI [BSU17370] | -

Genes: adk, udk, cmk, gmk, tmk, tdk, hprT, pdp, ndk, nadD, nrdE, nrdF, nrdI, thyA, thyB, yfkN, pyrH, pupG, deoD

Subsystem: Nucleotide Salvage Pathway